Lipids in an organism or community that the file does not name
Subsystem of B_vulgatus (behzadk/ParaGEM), a genome-scale metabolic model of an organism or community that the file does not name. It holds 13 reactions and 3 genes.
The model file names no subsystems; reactions are grouped by the subsystem or pathway that their identifiers have in BiGG, VMH, KEGG or MetaCyc, so a group may be only a fragment of its pathway.

reaction | equation | compartment | EC | gene rule | PMID
ACACT5r_1: Acetyl CoA C acyltransferase  decanoyl CoA | Acetyl-CoA + Decanoyl CoA ⇌ 3-Oxododecanoyl-CoA + CoA | cytosol | 2.3.1.16 | - | -
ACOAD4_1: Acyl CoA dehydrogenase  decanoyl CoA | NAD+ + Decanoyl CoA ⇌ Trans-Dec-2-enoyl-CoA + H+ + NADH | cytosol | 1.1.1, 1.3.99.3 | ABR38048_1 | -
FACOAL140_ISO: Fatty acid  CoA ligase  Iso C140 | ATP + CoA + Fatty acid (Iso-C14:0) → AMP + Diphosphate + Iso C140 CoA | cytosol | - | ABR40369_1 | -
AGPATr_BS: 1 acylglycerol 3 phosphate O acyltransferase | 0.1 Palmitoyl-CoA (n-C16:0CoA) + 0.03 Tetradecanoyl-CoA (n-C14:0CoA) + 0.01 1 Acyl sn glycerol 3 phsophate + 0.07 Iso C170 CoA + 0.17 Anteiso C170 CoA + 0.01 Iso C140 CoA + 0.2 Iso C150 CoA + 0.34 Anteiso C150 CoA + 0.05 Iso C160 CoA + 0.03 Stearyl CoA n C180CoA ⇌ CoA + 0.01 1 2 diacyl sn glycerol 3 phosphate | cytosol | - | - | -
PAP_BS: Phosphatidic acid phosphatase | H2O + 0.01 1 2 diacyl sn glycerol 3 phosphate → Phosphate + 0.01 1 2 diacylglycerol | cytosol | - | - | -
DAGK_BS: Diacylglycerol kinase | ATP + 0.01 1 2 diacylglycerol → ADP + H+ + 0.01 1 2 diacyl sn glycerol 3 phosphate | cytosol | - | ABR40410_1 | -
UGT_BS: UDP glucosyltransferase  diglucosyl | 2 UDPglucose + 0.01 1 2 diacylglycerol → 2 H+ + 2 UDP + 0.01 Diglucosyl 1 2 diacylglycerol | cytosol | - | - | -
G3POA_BS: Glycerol 3 phosphate O acyltransferase | Glycerol 3-phosphate + 0.1 Palmitoyl-CoA (n-C16:0CoA) + 0.03 Tetradecanoyl-CoA (n-C14:0CoA) + 0.07 Iso C170 CoA + 0.17 Anteiso C170 CoA + 0.01 Iso C140 CoA + 0.2 Iso C150 CoA + 0.34 Anteiso C150 CoA + 0.05 Iso C160 CoA + 0.03 Stearyl CoA n C180CoA → CoA + 0.01 1 Acyl sn glycerol 3 phsophate | cytosol | - | - | -
FACOAL150_anteiso: Fatty acid  CoA ligase  anteiso C150 | ATP + CoA + Fatty acid (Anteiso-C15:0) → AMP + Diphosphate + Anteiso C150 CoA | cytosol | - | ABR40369_1 | -
FACOAL150_ISO: Fatty acid  CoA ligase  Iso C150 | ATP + CoA + Fatty acid (Iso-C15:0) → AMP + Diphosphate + Iso C150 CoA | cytosol | - | ABR40369_1 | -
FACOAL160_ISO: Fatty acid  CoA ligase  Iso C160 | ATP + CoA + Fatty acid (iso-C16:0) → AMP + Diphosphate + Iso C160 CoA | cytosol | - | ABR40369_1 | -
FACOAL170_anteiso: Fatty acid  CoA ligase  anteiso C170 | ATP + CoA + Fatty acid (Anteiso-C17:0) → AMP + Diphosphate + Anteiso C170 CoA | cytosol | - | ABR40369_1 | -
FACOAL170_ISO: Fatty acid  CoA ligase  Iso C170 | ATP + CoA + Fatty acid (Iso-C17:0) → AMP + Diphosphate + Iso C170 CoA | cytosol | - | ABR40369_1 | -

Genes: ABR38048_1, ABR40410_1, ABR40369_1